Model Exported from COBRA Toolbox (emilpaulitz/PCM): Ubiquinone and other terpenoid-quinone biosynthesis
Organism: an organism or community that the file does not name
27 reactions and 11 genes.

- Homogentisate + [PR010401] Phytyl_diphosphate + 5.83112 prot_Q8VWJ1 => Diphosphate, Pyrophosphate + 2-Methyl-6-phytylquinol + CO2, carbon dioxide in the chloroplast. phytyl-diphosphate:homogentisate phytyltransferase (decarboxylating) (EC 2.5.1.115), encoded by At2g18950. Imported from aragem model, gpr from Uniprot
- 2-Methyl-6-phytylquinol + S-Adenosylmethionine + 0.150496 prot_Q9LY74 => H+, proton + 2,3-Dimethyl-5-phytylquinol + Adenosylhomocysteine in the chloroplast. S-adenosyl-L-methionine:2-methyl-6-phytyl-1,4-benzoquinol C3-methyltransferase (EC 2.1.1.295), encoded by At3g63410.
- 2 H+, proton + Chorismate + 2.85024 prot_Q9M9V6 => Isochorismate in the chloroplast. chorismate hydroxymutase (EC 5.4.4.2), encoded by At1g18870.
- Isochorismate + 9.62747 prot_Q9M9V6 => 2 H+, proton + Chorismate in the chloroplast. chorismate hydroxymutase (reversible) (EC 5.4.4.2), encoded by At1g18870.
- 2 H+, proton + Chorismate + 2.85887 prot_Q9S7H8 => Isochorismate in the chloroplast. chorismate hydroxymutase (EC 5.4.4.2), encoded by At1g74710.
- Isochorismate + 9.65664 prot_Q9S7H8 => 2 H+, proton + Chorismate in the chloroplast. chorismate hydroxymutase (reversible) (EC 5.4.4.2), encoded by At1g74710.
- Nicotinamide adenine dinucleotide - reduced + H+, proton + Phylloquinone + 0.447201 prot_standard => Phylloquinol + Nicotinamide adenine dinucleotide in the chloroplast. NADH:phylloquinone oxidoreductase (EC 1.6.5.2), no gene assigned. Evidence and GPR from Uniprot or BRENDA
- H+, proton + Phylloquinol + Adenosylhomocysteine + 18.3403 prot_Q3ED65 => Demethylphylloquinol + S-Adenosylmethionine in the chloroplast. S-adenosyl-L-methionine:2-phytyl-1,4-naphthoquinol C-methyltransferase (reversible) (EC 2.1.1.329), encoded by At1g23360.
- Demethylphylloquinol + S-Adenosylmethionine + 18.3403 prot_Q3ED65 => H+, proton + Phylloquinol + Adenosylhomocysteine in the chloroplast. S-adenosyl-L-methionine:2-phytyl-1,4-naphthoquinol C-methyltransferase (EC 2.1.1.329), encoded by At1g23360.
- Adenosine 5-triphosphate + 3 H+, proton + 2-Succinylbenzoate + Coenzyme A + 6.56457 prot_Q8VYJ1 => Adenosine 5-monophosphate + Diphosphate, Pyrophosphate + 2-Succinylbenzoyl-CoA in the chloroplast. O-succinylbenzoate:CoA ligase (AMP-forming) (EC 6.2.1.26), encoded by At1g30520. Imported from aragem model, gpr from Uniprot
- 2-Succinylbenzoyl-CoA + 0.447201 prot_standard => H2O, water + 1,4-Dihydroxy-2-naphthoyl-CoA in the chloroplast. 4-(2-carboxyphenyl)-4-oxobutanoyl-CoA dehydratase (cyclizing) (EC 4.1.3.36), no gene assigned. Evidence and GPR from Uniprot or BRENDA
- H+, proton + 2,3-Dimethyl-5-phytylquinol + Adenosylhomocysteine + 0.194986 prot_Q9LY74 => 2-Methyl-6-phytylquinol + S-Adenosylmethionine in the chloroplast. S-adenosyl-L-methionine:2-methyl-6-phytyl-1,4-benzoquinol C3-methyltransferase (reversible) (EC 2.1.1.295), encoded by At3g63410.
- 2-Methyl-6-phytylquinol + 0.625611 prot_Q94FY7 => delta-Tocopherol in the chloroplast. delta-tocopherol lyase (decyclizing) (EC 5.5.1.24), encoded by At4g32770.
- delta-Tocopherol + 0.754851 prot_Q94FY7 => 2-Methyl-6-phytylquinol in the chloroplast. delta-tocopherol lyase (decyclizing) (reversible) (EC 5.5.1.24), encoded by At4g32770.
- delta-Tocopherol + S-Adenosylmethionine + 352546 prot_Q9ZSK1 => H+, proton + beta-Tocopherol + Adenosylhomocysteine in the chloroplast. S-adenosyl-L-methionine:delta-tocopherol 5-O-methyltransferase (EC 2.1.1.95), encoded by At1g64970. Imported from aragem model, gpr from Uniprot
- alpha-Ketoglutarate, 2-Oxoglutarate + 2 H+, proton + Isochorismate + 1056.57 prot_Q15KI9 => 2-Succinyl-5-enolpyruvyl-6-hydroxy-3-cyclohexene-1-carboxylate + CO2, carbon dioxide in the chloroplast. 2-succinyl-5-enolpyruvyl-6-hydroxy-3-cyclohexene-1-carboxylate synthase (EC 2.2.1.9), encoded by At1g68890/At1g68900. Imported from aragem model, gpr from Uniprot
- 2-Succinyl-5-enolpyruvyl-6-hydroxy-3-cyclohexene-1-carboxylate + 0.316337 prot_Q15KI9 => Pyruvate + H+, proton + (1R,6R)-6-Hydroxy-2-succinylcyclohexa-2,4-diene-1-carboxylate in the chloroplast. 2-succinyl-6-hydroxy-2,4-cyclohexadiene-1-carboxylate synthase (EC 4.2.99.20), encoded by At1g68890/At1g68900. Imported from aragem model, gpr from Uniprot
- H+, proton + 6-Geranylgeranyl-2,3-dimethylbenzene-1,4-diol + Adenosylhomocysteine + 0.136487 prot_Q9LY74 => 6-Geranylgeranyl-2-methylbenzene-1,4-diol + S-Adenosylmethionine in the chloroplast. S-adenosyl-L-methionine:6-geranylgeranyl-2-methylbenzene-1,4-diol C3-methyltransferase (reversible) (EC 2.1.1.295), encoded by At3g63410.
- 6-Geranylgeranyl-2-methylbenzene-1,4-diol + S-Adenosylmethionine + 0.150496 prot_Q9LY74 => H+, proton + 6-Geranylgeranyl-2,3-dimethylbenzene-1,4-diol + Adenosylhomocysteine in the chloroplast. S-adenosyl-L-methionine:6-geranylgeranyl-2-methylbenzene-1,4-diol C3-methyltransferase (EC 2.1.1.295), encoded by At3g63410.
- Nicotinamide adenine dinucleotide phosphate - reduced + H+, proton + 2-Phytyl-1,4-naphthoquinone + 1.78686 prot_Q8GXR9 => Nicotinamide adenine dinucleotide phosphate + Demethylphylloquinol in the chloroplast. NADPH:demethylphylloquinone oxidoreductase (EC 1.6.5.12), encoded by At5g08740.
- Nicotinamide adenine dinucleotide phosphate + Demethylphylloquinol + 3.08091 prot_Q8GXR9 => Nicotinamide adenine dinucleotide phosphate - reduced + H+, proton + 2-Phytyl-1,4-naphthoquinone in the chloroplast. NADPH:demethylphylloquinone oxidoreductase (reversible) (EC 1.6.5.12), encoded by At5g08740.
- gamma-Tocopherol + S-Adenosylmethionine + 3525.46 prot_Q9ZSK1 => H+, proton + alpha-Tocopherol + Adenosylhomocysteine in the chloroplast. S-adenosyl-L-methionine:gamma-tocopherol 5-O-methyltransferase (EC 2.1.1.95), encoded by At1g64970. Imported from aragem model, gpr from Uniprot
- (1R,6R)-6-Hydroxy-2-succinylcyclohexa-2,4-diene-1-carboxylate + 0.433019 prot_Q15KI9 => H2O, water + 2-Succinylbenzoate in the chloroplast. (1R,6R)-6-hydroxy-2-succinylcyclohexa-2,4-diene-1-carboxylate hydrolyase (2-succinylbenzoate-forming) (EC 4.2.1.113), encoded by At1g68890/At1g68900. Imported from aragem model, gpr from Uniprot
- 2,3-Dimethyl-5-phytylquinol + 0.506237 prot_Q94FY7 => gamma-Tocopherol in the chloroplast. gamma-tocopherol lyase (decyclizing) (EC 5.5.1.24), encoded by At4g32770.
- gamma-Tocopherol + 0.677927 prot_Q94FY7 => 2,3-Dimethyl-5-phytylquinol in the chloroplast. gamma-tocopherol lyase (decyclizing) (reversible) (EC 5.5.1.24), encoded by At4g32770.
- Geranylgeranyl_diphosphate + Homogentisate + 0.447201 prot_standard => Diphosphate, Pyrophosphate + 6-Geranylgeranyl-2-methylbenzene-1,4-diol + CO2, carbon dioxide in the chloroplast. geranylgeranyl-diphosphate:homogentisate geranylgeranyltransferase (EC 2.5.1.116), no gene assigned. Imported from aragem model, gpr from Uniprot
- [PR010401] Phytyl_diphosphate + 2-Carboxy-1,4-naphthoquinone + 0.865382 prot_Q0WUA3 => Diphosphate, Pyrophosphate + 2-Phytyl-1,4-naphthoquinone + CO2, carbon dioxide in the chloroplast. phytyl-diphosphate:2-carboxy-1,4-naphthoquinone phytyltransferase (EC 2.5.1.130), encoded by At1g60600. Evidence and GPR from Uniprot or BRENDA

Genes: At1g18870, At1g74710, At1g30520, At1g68890/At1g68900, At1g23360, At1g64970, At2g18950, At3g63410, At4g32770, At5g08740, At1g60600